Cardiolipin Biosynthesis CL(16:0/i-18:0/18:2(9Z,11Z)/i-22:0) (SMP0283247)

Organism: Mus musculus
Category: Metabolite Pathway / Metabolic

Summary:
Cardiolipin (CL) is an important component of the inner mitochondrial membrane where it constitutes about 20% of the total lipid composition. It is essential for the optimal function of numerous enzymes that are involved in mitochondrial energy metabolism (Wikipedia). Cardiolipin biosynthesis occurs mainly in the mitochondria, but there also exists an alternative synthesis route for CDP-diacylglycerol that takes place in the endoplasmic reticulum. This second route may supplement this pathway. All membrane-localized enzymes are coloured dark green in the image. First, dihydroxyacetone phosphate (or glycerone phosphate) from glycolysis is used by the cytosolic enzyme glycerol-3-phosphate dehydrogenase [NAD(+)] to synthesize sn-glycerol 3-phosphate. Second, the mitochondrial outer membrane enzyme glycerol-3-phosphate acyltransferase esterifies an acyl-group to the sn-1 position of sn-glycerol 3-phosphate to form 1-acyl-sn-glycerol 3-phosphate (lysophosphatidic acid or LPA). Third, the enzyme 1-acyl-sn-glycerol-3-phosphate acyltransferase converts LPA into phosphatidic acid (PA or 1,2-diacyl-sn-glycerol 3-phosphate) by esterifying an acyl-group to the sn-2 position of the glycerol backbone. PA is then transferred to the inner mitochondrial membrane to continue cardiolipin synthesis. Fourth, magnesium-dependent phosphatidate cytidylyltransferase catalyzes the conversion of PA into CDP-diacylglycerol. Fifth, CDP-diacylglycerol--glycerol-3-phosphate 3-phosphatidyltransferase synthesizes phosphatidylglycerophosphate (PGP). Sixth, phosphatidylglycerophosphatase and protein-tyrosine phosphatase dephosphorylates PGP to form phosphatidylglycerol (PG). Last, cardiolipin synthase catalyzes the synthesis of cardiolipin by transferring a phosphatidyl group from a second CDP-diacylglycerol to PG. It requires a divalent metal cation cofactor.

Reactions among these elements:
1. Dihydroxyacetone phosphate + NADH => Glycerol 3-phosphate + NAD; catalyst: Glycerol-3-phosphate dehydrogenase [NAD(+)], cytoplasmic (Gpd1)

Proteins:
Glycerol-3-phosphate dehydrogenase [NAD(+)], cytoplasmic (Gpd1, P13707); Glycerol-3-phosphate dehydrogenase [NAD(+)], cytoplasmic (Gpd1, Q5DTS5); 1-Acyl-sn-glycerol-3-phosphate acyltransferase epsilon (Agpat5, Q9D1E8); 1-acyl-sn-glycerol-3-phosphate acyltransferase epsilon (Agpat5, Q8CGN6); Phosphatidate cytidylyltransferase 2 (Cds2, Q99L43); Phosphatidate cytidylyltransferase 2 (Cds2, Q6NSU1); CDP-diacylglycerol--glycerol-3-phosphate 3-phosphatidyltransferase, mitochondrial (Pgs1, Q8BHF7); CDP-diacylglycerol--glycerol-3-phosphate 3-phosphatidyltransferase, mitochondrial (Pgs1, Q8R4R7); Phosphatidylglycerophosphatase and protein-tyrosine phosphatase 1 (Ptpmt1, Q66GT5); Phosphatidylglycerophosphatase and protein-tyrosine phosphatase 1 (Ptpmt1, Q9D622); Glycerol-3-phosphate acyltransferase; Cardiolipin synthase

Genes in the diagram:
Gpam, Crls1

Metabolites:
CDP-DG(18:2(9Z,11Z)/i-22:0); Coenzyme A; Cytidine monophosphate; Cytidine triphosphate; Dihydroxyacetone phosphate; Glycerol 3-phosphate; Hydrogen Ion; Isooctadecanoyl-CoA; LysoPA(16:0/0:0); NAD; NADH; PG(16:0/16:0); Phosphate; Pyrophosphate; Water

References:
PMID 3027100, PMID 3755721, PMID 3015943, PMID 1721057, PMID 16682971, PMID 16141072